AGORA2 Acinetobacter baumannii AB TG2022: Fatty acid oxidation
Organism: Acinetobacter baumannii AB TG2022
8 reactions and 11 genes.

1. acetyl-CoA C-acyltransferase (butanoyl-CoA) (r) (ACACT2r), EC 2.3.1.16
   Acetyl-CoA + Butanoyl-CoA <-> 3-Oxohexanoyl-CoA + CoA  (cytosol)
   Genes: (B772_RS0102580 or B772_RS0105120 or B772_RS0105165 or B772_RS0111945 or B772_RS0114370) or (B772_RS0114370 or B772_RS0102580 or B772_RS0111945 or B772_RS0106400 or B772_RS0103705 or B772_RS0105120 or B772_RS0110095 or B772_RS0105165)

2. acetyl-CoA C-acyltransferase (hexanoyl-CoA) (r) (ACACT3r), EC 2.3.1.16
   Acetyl-CoA + Hexanoyl-CoA (n-C6:0CoA) <-> 3-Oxooctanoyl-CoA + CoA  (cytosol)
   Genes: B772_RS0102580 or B772_RS0105120 or B772_RS0111945 or B772_RS0105165 or B772_RS0114370

3. acetyl-CoA C-acyltransferase (octanoyl-CoA) (r) (ACACT4r), EC 2.3.1.16
   Acetyl-CoA + Octanoyl-CoA (n-C8:0CoA) <-> 3-Oxodecanoyl-CoA + CoA  (cytosol)
   Genes: B772_RS0114370 or B772_RS0105120 or B772_RS0102580 or B772_RS0111945 or B772_RS0105165

4. acetyl-CoA C-acyltransferase (decanoyl-CoA) (r) (ACACT5r), EC 2.3.1.16
   Acetyl-CoA + Decanoyl-CoA (n-C10:0CoA) <-> 3-Oxododecanoyl-CoA + CoA  (cytosol)
   Genes: B772_RS0114370 or B772_RS0105120 or B772_RS0102580 or B772_RS0105165 or B772_RS0111945

5. acetyl-CoA C-acyltransferase (dodecanoyl-CoA) (r) (ACACT6r), EC 2.3.1.16
   Acetyl-CoA + Dodecanoyl-CoA (n-C12:0CoA) <-> 3-Oxotetradecanoyl-CoA + CoA  (cytosol)
   Genes: B772_RS0114370 or B772_RS0111945 or B772_RS0105165 or B772_RS0105120 or B772_RS0102580

6. acetyl-CoA C-acyltransferase (tetradecanoyl-CoA) (r) (ACACT7r), EC 2.3.1.16
   Acetyl-CoA + Tetradecanoyl-CoA (n-C14:0CoA) <-> 3-oxopalmitoyl-CoA(4-) + CoA  (cytosol)
   Genes: B772_RS0105120 or B772_RS0102580 or B772_RS0105165 or B772_RS0111945 or B772_RS0114370

7. Acetyl Coenzyme A Acp Transacylase (ACOATA), EC 2.3.1.38
   acyl carrier protein + Acetyl-CoA <-> Acetyl-ACP + CoA  (cytosol)
   Genes: B772_RS0103350 and unknown gene

8. Malonyl Coenzyme A-Acp Transacylase (MCOATA), EC 2.3.1.85
   acyl carrier protein + Malonyl-CoA <-> CoA + Malonyl-[acyl-carrier protein]  (cytosol)
   Genes: B772_RS0110380 or B772_RS0115200

Genes: B772_RS0102580, B772_RS0105120, B772_RS0105165, B772_RS0111945, B772_RS0114370, B772_RS0106400, B772_RS0103705, B772_RS0110095, B772_RS0103350, B772_RS0110380, B772_RS0115200